One subsystem of AGORA2 Vibrio mimicus CAIM 602, a genome-scale metabolic model of Vibrio mimicus CAIM 602, version 2.01: 10 reactions and 17 genes.

1. 2-dehydro-3-deoxy-6-phosphogalactonate aldolase, EC 4.1.2.21
   2-Dehydro-3-deoxy-D-galactonate 6-phosphate <=> Glyceraldehyde 3-phosphate + Pyruvate  (cytosol)
   Genes: D908_RS03230 or folB [WP_005526802.1]

2. Tagatose-bisphosphate aldolase, EC 4.1.2.40
   D-Tagatose 1,6-biphosphate <=> Dihydroxyacetone phosphate + Glyceraldehyde 3-phosphate  (cytosol)
   Genes: D908_RS00505

3. 3-Ketolactose galactohydrolase
   3-Ketolactose + H2O <=> 3-Keto-beta-D-galactose + beta D-glucose  (cytosol)
   Genes: DYA86_RS07925 [WP_005522475.1] or D908_RS16870

4. b-galactosidase, EC 3.2.1.23
   H2O + Lactose => D-Galactose + D-glucose  (cytosol)
   Genes: (D908_RS16870 or DYA86_RS07925 [WP_005522475.1]) or (D908_RS16870 or DYA86_RS07925 [WP_005522475.1])

5. Galactokinase, EC 2.7.1.6
   ATP + D-Galactose => ADP + D-galactopyranose 1-phosphate + H+  (cytosol)
   Genes: D908_RS15525 or galK [WP_005522868.1]

6. Galactose-1-Phosphate Uridylyltransferase, EC 2.7.7.10, 2.7.7.64
   D-galactopyranose 1-phosphate + H+ + UTP <=> Diphosphate + UDP-D-galactose(2-)  (cytosol)
   Genes: galT [WP_005526432.1] or D908_RS04095 or D908_RS15530 or DYA86_RS04280 [WP_005522867.1]

7. UDPglucose 4-Epimerase, EC 5.1.3.2
   UDPglucose <=> UDP-D-galactose(2-)  (cytosol)
   Genes: D908_RS06045 or galE [WP_000866943.1] or D908_RS08520

8. UDPglucose-Hexose-1-Phosphate Uridylyltransferase, EC 2.7.7.12
   D-galactopyranose 1-phosphate + UDPglucose <=> D-Glucose 1-phosphate + UDP-D-galactose(2-)  (cytosol)

9. UTP-Glucose-1-Phosphate Uridylyltransferase, EC 2.7.7.9
   D-Glucose 1-phosphate + H+ + UTP <=> Diphosphate + UDPglucose  (cytosol)
   Genes: galU [WP_001920788.1] or D908_RS16095

10. 1,4-Lactone hydroxyacylhydrolase
   1,4-Lactone + H2O <=> 4-Hydroxyacid + H+  (cytosol)
   Genes: pth [WP_000081939.1]

Subsystem: Galactose metabolism